One subsystem of SRR9220424.asm1 (Gibbons-Lab/2021_microbiome_course_data), a genome-scale metabolic model of an organism or community that the file does not name: 42 reactions and 30 genes.
The model file names no subsystems; reactions are grouped by the subsystem or pathway that their identifiers have in BiGG, VMH, KEGG or MetaCyc, so a group may be only a fragment of its pathway.

- N2-Acetyl-L-ornithine + H2O → Acetate + Ornithine in the cytosol. Acetylornithine deacetylase (EC 3.5.1.14, 3.5.1.16), encoded by k79_477_8 or k79_522_6.
- Carbamoyl phosphate + Ornithine ⇌ L-Citrulline + H+ + Phosphate in the cytosol. Ornithine carbamoyltransferase (EC 2.1.3.3), encoded by k79_19_21.
- L-Aspartate + ATP + L-Citrulline → AMP + N(omega)-(L-Arginino)succinate + H+ + Diphosphate in the cytosol. Argininosuccinate synthase (EC 6.3.4.5), encoded by k79_384_11 or k79_477_6.
- N(omega)-(L-Arginino)succinate ⇌ L-Arginine + Fumarate in the cytosol. Argininosuccinate lyase (EC 4.3.2.1), encoded by k79_384_11.
- L-Arginine + H+ → Agmatine + CO2 in the cytosol. Arginine decarboxylase (EC 4.1.1.19), encoded by k79_167_40 or k79_418_14.
- L-Arginine ⇌ D-Arginine in the cytosol. Arginine racemase, encoded by k79_58_12.
- L-Arginine + Pyruvate ⇌ 2-Oxoarginine + L-Alanine in the cytosol. L Arginine pyruvate transaminase (EC 2.6.1.84), encoded by k79_449_27.
- L-Citrulline + H+ + Phosphate → Carbamoyl phosphate + Ornithine in the cytosol. Ornithine carbamoyltransferase  catabolic, encoded by k79_19_21.
- H+ + Ornithine → CO2 + Putrescine in the cytosol. Ornithine Decarboxylase (EC 4.1.1.17), encoded by k79_418_14.
- Acetyl-CoA + Putrescine → N Acetylputrescine + CoA + H+ in the cytosol. Putrescine acetyltransferase (EC 2.3.1.57), encoded by k79_122_60.
- N Acetylputrescine + H2O + O2 → Hydrogen peroxide + N4 Acetylaminobutanal + Ammonium in the cytosol. N acetylputrescine oxygen oxireductase  deaminating (EC 1.4.3.4), no gene assigned.
- H2O + N4 Acetylaminobutanal + NAD+ → 4 Acetamidobutanoate + 2 H+ + NADH in the cytosol. N4 AcetylaminobutanalNAD oxidoreductase (EC 1.2.1.3), encoded by k79_538_5.
- 2-Oxoglutarate + Putrescine → 4-Aminobutanal + L-Glutamate in the cytosol. Putrescine Transaminase (EC 2.6.1.29, 2.6.1.82), encoded by k79_541_1.
- 4-Aminobutanal + H2O + NAD+ → 4-Aminobutanoate + 2 H+ + NADH in the cytosol. Aminobutyraldehyde dehydrogenase (EC 1.2.1.-, 1.2.1.19, 1.2.1.3), encoded by k79_538_5.
- 4-Aminobutanoate + 2-Oxoglutarate → L-Glutamate + Succinic semialdehyde in the cytosol. 4-aminobutyrate transaminase (EC 2.6.1.19), encoded by k79_247_10 or k79_477_10 or k79_541_1.
- Acetyl-CoA + L-Glutamate → N-Acetyl-L-glutamate + CoA + H+ in the cytosol. N-acetylglutamate synthase (EC 2.3.1.1), encoded by k79_477_8.
- N-Acetyl-L-glutamate + ATP → N-Acetyl-L-glutamyl 5-phosphate + ADP in the cytosol. Acetylglutamate kinase (EC 2.7.2.8), encoded by k79_477_9.
- N-Acetyl-L-glutamate 5-semialdehyde + NADP+ + Phosphate ⇌ N-Acetyl-L-glutamyl 5-phosphate + H+ + NADPH in the cytosol. N-acetyl-g-glutamyl-phosphate reductase (EC 1.2.1.38), encoded by k79_477_7.
- N2-Acetyl-L-ornithine + 2-Oxoglutarate ⇌ N-Acetyl-L-glutamate 5-semialdehyde + L-Glutamate in the cytosol. Acetylornithine transaminase (EC 2.6.1.11), encoded by k79_241_40 or k79_247_10 or k79_477_10.
- ATP + L-Glutamate → ADP + L-Glutamate 5-phosphate in the cytosol. Glutamate 5-kinase (EC 2.7.2.11), encoded by k79_341_21 or k79_341_24.
- L-Glutamate 5-phosphate + H+ + NADPH → L-Glutamate 5-semialdehyde + NADP+ + Phosphate in the cytosol. Glutamate-5-semialdehyde dehydrogenase (EC 1.2.1.41), encoded by k79_341_24.
- L-Glutamate 5-semialdehyde → 1-Pyrroline-5-carboxylate + H2O + H+ in the cytosol. L-glutamate 5-semialdehyde dehydratase (spontaneous), spontaneous (no gene).
- 1-Pyrroline-5-carboxylate + 2 H2O + NAD+ → L-Glutamate + H+ + NADH in the cytosol. 1-pyrroline-5-carboxylate dehydrogenase (EC 1.2.1.88, 1.5.1.12), encoded by k79_311_11.
- 2-Oxoglutarate + Ornithine ⇌ L-Glutamate 5-semialdehyde + L-Glutamate in the cytosol. Ornithine transaminase (EC 2.6.1.13), encoded by k79_241_40 or k79_477_10.
- 1-Pyrroline-5-carboxylate + 2 H+ + NADPH → NADP+ + L-Proline in the cytosol. Pyrroline-5-carboxylate reductase (EC 1.5.1.2), encoded by k79_491_4.
- 1-Pyrroline-5-carboxylate + 2 H+ + NADH → NAD+ + L-Proline in the cytosol. Pyrroline-5-carboxylate reductase(nadh) (EC 1.5.1.2, 1.5.99.8), encoded by k79_491_4.
- L-Glutamate 5-phosphate + H+ + NADH → L-Glutamate 5-semialdehyde + NAD+ + Phosphate in the cytosol. Glutamate 5 semialdehyde dehydrogenase (EC 1.2.1.41), encoded by k79_341_24.
- H2O + NAD+ + Succinic semialdehyde → 2 H+ + NADH + Succinate in the cytosol. Succinate-semialdehyde dehydrogenase (NAD) (EC 1.2.1.16, 1.2.1.24), encoded by k79_94_9.
- H2O + NADP+ + Succinic semialdehyde → 2 H+ + NADPH + Succinate in the cytosol. Succinate-semialdehyde dehydrogenase (NADP) (EC 1.2.1.16, 1.2.1.79), encoded by k79_94_9.
- S-Adenosylmethioninamine + Putrescine → 5-Methylthioadenosine + H+ + Spermidine in the cytosol. Spermidine synthase (EC 2.5.1.16), encoded by k79_418_13.
- 5-Methylthioadenosine + H2O → 5-Methylthio-D-ribose + Adenine in the cytosol. Methylthioadenosine nucleosidase (EC 3.2.2.16, 3.2.2.9), encoded by k79_164_23.
- 5-Methylthio-D-ribose + ATP → 5-Methylthio-5-deoxy-D-ribose 1-phosphate + ADP + H+ in the cytosol. 5-methylthioribose kinase (EC 2.7.1.100), no gene assigned.
- 5-Methylthio-5-deoxy-D-ribose 1-phosphate ⇌ 5-Methylthio-5-deoxy-D-ribulose 1-phosphate in the cytosol. 5-methylthioribose-1-phosphate isomerase (EC 5.3.1.23), no gene assigned.
- 5-Methylthio-5-deoxy-D-ribulose 1-phosphate → 2,3-diketo-5-methylthio-1-phosphopentane + H2O in the cytosol. 5-Methylthio-5-deoxy-D-ribulose 1-phosphate dehydratase (EC 4.2.1.109), no gene assigned.
- 2,3-diketo-5-methylthio-1-phosphopentane + H2O + O2 → 2-keto-4-methylthiobutyrate + Formate + 2 H+ + Phosphate in the cytosol. 2,3-diketo-5-methylthio-1-phosphopentane degradation reaction, no gene assigned.
- S-Adenosyl-L-methionine + H+ → S-Adenosylmethioninamine + CO2 in the cytosol. Adenosylmethionine decarboxylase (EC 4.1.1.50), no gene assigned.
- H2O + L-Prolinylglycine → Glycine + L-Proline in the cytosol. Aminopeptidase (pro-gly), encoded by k79_218_9.
- 2 ATP + L-Glutamine + H2O + Bicarbonate → 2 ADP + Carbamoyl phosphate + L-Glutamate + 2 H+ + Phosphate in the cytosol. Carbamoyl-phosphate synthase (glutamine-hydrolysing) (EC 6.3.5.5), encoded by k79_556_7 or k79_86_14 or k79_86_15 or (k79_86_14 and k79_86_15).
- 2-Oxoglutarate + L erythro 4 Hydroxyglutamate → 4 Hydroxy 2 oxoglutarate + L-Glutamate in the cytosol. L erythro 4 Hydroxyglutamate2 oxoglutarate aminotransferase (EC 2.6.1.23), encoded by k79_288_1 or k79_435_9 or k79_449_27.
- L 1 Pyrroline 3 hydroxy 5 carboxylate + 2 H+ + NADPH ⇌ Trans 4 Hydroxy L proline + NADP+ in the cytosol. L hydroxyproline reductase  NADP (EC 1.5.1.12, 1.5.1.2), encoded by k79_491_4.
- Trans 4 Hydroxy L proline + NAD+ ⇌ L 1 Pyrroline 3 hydroxy 5 carboxylate + 2 H+ + NADH in the cytosol. Trans-4-Hydroxy-L-proline:NAD+ 5-oxidoreductase Arginine and proline metabolism EC:1.5.1.2 (EC 1.5.1.12), encoded by k79_491_4.
- L 1 Pyrroline 3 hydroxy 5 carboxylate + 2 H2O + NADP+ → L erythro 4 Hydroxyglutamate + H+ + NADPH in the cytosol. PY5CDHE, no gene assigned.

Subsystem: Arginine and proline metabolism